# Cardiolipin Biosynthesis CL(18:2(9Z,11Z)/16:0/20:4(5Z,8Z,11Z,14Z)/20:4(5Z,8Z,11Z,14Z)) (SMP0216445)

Organism: Homo sapiens
Category: Metabolite Pathway / Metabolic

## Summary
Cardiolipin (CL) is an important component of the inner mitochondrial membrane where it constitutes about 20% of the total lipid composition. It is essential for the optimal function of numerous enzymes that are involved in mitochondrial energy metabolism (Wikipedia). Cardiolipin biosynthesis occurs mainly in the mitochondria, but there also exists an alternative synthesis route for CDP-diacylglycerol that takes place in the endoplasmic reticulum. This second route may supplement this pathway. All membrane-localized enzymes are coloured dark green in the image. First, dihydroxyacetone phosphate (or glycerone phosphate) from glycolysis is used by the cytosolic enzyme glycerol-3-phosphate dehydrogenase [NAD(+)] to synthesize sn-glycerol 3-phosphate. Second, the mitochondrial outer membrane enzyme glycerol-3-phosphate acyltransferase esterifies an acyl-group to the sn-1 position of sn-glycerol 3-phosphate to form 1-acyl-sn-glycerol 3-phosphate (lysophosphatidic acid or LPA). Third, the enzyme 1-acyl-sn-glycerol-3-phosphate acyltransferase converts LPA into phosphatidic acid (PA or 1,2-diacyl-sn-glycerol 3-phosphate) by esterifying an acyl-group to the sn-2 position of the glycerol backbone. PA is then transferred to the inner mitochondrial membrane to continue cardiolipin synthesis. Fourth, magnesium-dependent phosphatidate cytidylyltransferase catalyzes the conversion of PA into CDP-diacylglycerol. Fifth, CDP-diacylglycerol--glycerol-3-phosphate 3-phosphatidyltransferase synthesizes phosphatidylglycerophosphate (PGP). Sixth, phosphatidylglycerophosphatase and protein-tyrosine phosphatase dephosphorylates PGP to form phosphatidylglycerol (PG). Last, cardiolipin synthase catalyzes the synthesis of cardiolipin by transferring a phosphatidyl group from a second CDP-diacylglycerol to PG. It requires a divalent metal cation cofactor.

## Proteins
Glycerol-3-phosphate dehydrogenase [NAD(+)], cytoplasmic (GPD1, P21695); 1-Acyl-sn-glycerol-3-phosphate acyltransferase epsilon (AGPAT5, Q9NUQ2); Phosphatidate cytidylyltransferase 2 (CDS2, O95674); CDP-diacylglycerol--glycerol-3-phosphate 3-phosphatidyltransferase, mitochondrial (PGS1, Q32NB8); Phosphatidylglycerophosphatase and protein-tyrosine phosphatase 1 (PTPMT1, Q8WUK0); Cardiolipin synthase (CRLS1, Q9UJA2); Glycerol-3-phosphate acyltransferase

## Genes in the diagram
GPAM

## Metabolites
(9Z,11Z)-Octadecadienoyl-CoA; CDP-DG(20:4(5Z,8Z,11Z,14Z)/20:4(5Z,8Z,11Z,14Z)); Coenzyme A; Cytidine monophosphate; Cytidine triphosphate; Dihydroxyacetone phosphate; Glycerol 3-phosphate; Hydrogen Ion; NAD; NADH; PG(16:0/16:0); Phosphate; Pyrophosphate; Water

## Reactions among these elements
1. Dihydroxyacetone phosphate + NADH => Glycerol 3-phosphate + NAD; enzyme: Glycerol-3-phosphate dehydrogenase [NAD(+)], cytoplasmic (GPD1)

## References
PMID 16678169, PMID 21173190, PMID 22409430, PMID 18238778, PMID 24549054, PMID 7772607, PMID 14702039, PMID 17974005